Teichoic acid biosynthesis - Bacillus sp. PVC-6B
KEGG pathway bapv00552
Organism: Bacillus sp. PVC-6B
Projected from a reference pathway through KEGG orthologs, so not all of it need apply to this organism.
Only part of this genome's gene assignments is listed here.
Class: Metabolism > Glycan biosynthesis and metabolism

Teichoic acids (TAs) are a class of cell surface glycopolymers found in the cell wall of Gram-positive bacteria. They are anionic polymers consisting of glycerol phosphate (GroP) or ribitol phosphate (RboP) repeat units linked by phosphodiester bonds. There are two types of teichoic acids: wall teichoic acid (WTA), which is attached to peptidoglycan by a disaccharide linkage unit, and lipoteichoic acid (LTA), which is attached to the plasma membrane by the Glc-DAG anchor. The repat units of both WTA and LTA may further be modified by glycosyl residues and/or D-alanine esters, generating structural variations.

Reactions
D-Alanine + (DAG)1 (Glc)2 (GlcNAc)1 (Gro)2 (*)1 (P)2 => (Ala)1 (DAG)1 (Glc)2 (GlcNAc)1 (Gro)2 (*)1 (P)2. ATP + D-Alanine + G13185 <=> AMP + Diphosphate + G13186 (R12812, EC 6.1.1.13). Catalysed by D-alanine--poly(phosphoribitol) ligase subunit 1: dltA (ACLOAS_12655).
D-Alanine + (DAG)1 (Gal)2 (Glc)1 (Gro)2 (*)1 (P)2 => (Ala)1 (DAG)1 (Gal)2 (Glc)1 (Gro)2 (*)1 (P)2. ATP + D-Alanine + G13192 <=> AMP + Diphosphate + G13193 (R12904, EC 6.1.1.13). Catalysed by D-alanine--poly(phosphoribitol) ligase subunit 1: dltA.
D-Alanine + alpha-Glycosylated WTA => (Ala)1 (Glc)1 (GlcNAc)1 (Gro)2 (ManNAc)1 (*)1 (P)2 (PP-Und)1. ATP + D-Alanine + alpha-Glycosylated WTA <=> AMP + Diphosphate + G13180 (R12863, EC 6.1.1.13). Catalysed by D-alanine--poly(phosphoribitol) ligase subunit 1: dltA.
D-Alanine + beta-Glycosylated WTA => (Ala)1 (Glc)1 (GlcNAc)1 (Gro)1 (ManNAc)1 (Rib-ol)2 (*)1 (P)3 (PP-Und)1. ATP + D-Alanine + beta-Glycosylated WTA <=> AMP + Diphosphate + G13171 (R12867, EC 6.1.1.13). Catalysed by D-alanine--poly(phosphoribitol) ligase subunit 1: dltA.
D-Alanine + alpha-O-GlcNAcylated WTA => (Ala)1 (GlcNAc)2 (Gro)2 (ManNAc)1 (Rib-ol)1 (*)1 (P)3 (PP-Und)1. ATP + D-Alanine + alpha-O-GlcNAcylated WTA <=> AMP + Diphosphate + G13175 (R12871, EC 6.1.1.13). Catalysed by D-alanine--poly(phosphoribitol) ligase subunit 1: dltA.
D-Alanine + beta-O-GlcNAcylated WTA => (Ala)1 (GlcNAc)2 (Gro)2 (ManNAc)1 (Rib-ol)1 (*)1 (P)3 (PP-Und)1. ATP + D-Alanine + beta-O-GlcNAcylated WTA <=> AMP + Diphosphate + G13177 (R12873, EC 6.1.1.13). Catalysed by D-alanine--poly(phosphoribitol) ligase subunit 1: dltA.
D-Alanine + (GlcNAc)2 (Gro)2 (ManNAc)1 (Rib-ol)1 (*)1 (P)3 (PP-Und)1 => (Ala)1 (GlcNAc)2 (Gro)2 (ManNAc)1 (Rib-ol)1 (*)1 (P)3 (PP-Und)1. ATP + D-Alanine + G13178 <=> AMP + Diphosphate + G13179 (R12875, EC 6.1.1.13). Catalysed by D-alanine--poly(phosphoribitol) ligase subunit 1: dltA.
